AGORA2 Helicobacter pylori Hp P 16: Propanoate metabolism
Organism: Helicobacter pylori Hp P 16
5 reactions and 7 genes.
Reactions are grouped by the subsystem they have in other AGORA2 strains.

reaction | equation | compartment | EC | gene rule | PMID
ACCOAL: Acetate Coenzyme A Ligase (ADP-Forming) | ATP + Coenzyme A + Propionate → ADP + hydrogenphosphate + Propanoyl-CoA | cytoplasm | 6.2.1.13 | unknown gene and (AYS05_RS01855 or WP_001175421.1) | -
PYRCT: S 2 Methyl 3 oxopropanoyl CoA pyruvate carboxyltransferase | (S)-methylmalonyl-CoA(5-) + Pyruvate ⇌ Oxaloacetate + Propanoyl-CoA | cytoplasm | - | AYS05_RS01655 or WP_001124620.1 | -
MALCOAPYRCT: Malonyl CoA pyruvate carboxytransferase | Malonyl-CoA + Pyruvate ⇌ Acetyl-CoA + Oxaloacetate | cytoplasm | - | WP_001124620.1 or AYS05_RS01655 | -
MMCOAH: (S)-Methylmalonyl-CoA hydrolase | Water + (S)-methylmalonyl-CoA(5-) ⇌ Methylmalonate + Coenzyme A + proton | cytoplasm | - | AYS05_RS03000 | -
MMSAD5: 3-Oxopropanoate:NADP+ oxidoreductase (decarboxylating, CoA-acetylating) | Coenzyme A + 3-oxopropanoate + Nicotinamide adenine dinucleotide phosphate ⇌ proton + Malonyl-CoA + Nicotinamide adenine dinucleotide phosphate - reduced | cytoplasm | - | WP_000860946.1 or AYS05_RS05345 | -